Latilactobacillus_curvatus_ELA214060_testmultiplegenomes (TheMEMOLab/SalmonMicrobialGenomeAtlas_SMGA): Methane metabolism
Organism: Latilactobacillus curvatus
4 reactions and 3 genes.
The model file names no subsystems; reactions are grouped by the subsystem or pathway that their identifiers have in BiGG, VMH, KEGG or MetaCyc, so a group may be only a fragment of its pathway.

1. S hydroxymethylglutathione synthase, EC 4.4.1.22
   Reduced glutathione + Formaldehyde ⇌ Hydroxymethylglutathione  (cytosol)
   Genes: unknown gene

2. ATP D fructose 6 phosphate 1 phosphotransferase, EC 2.7.1.11
   ATP + D-Fructose 6-phosphate → ADP + H+ + D-Fructose 1,6-bisphosphate  (cytosol)
   Genes: Latilactobacillus_curvatus_ELA214060__testmultiplegenomes.RAST.CDS.539

3. D Fructose 1 6 bisphosphate 1 phosphohydrolase, EC 3.1.3.11
   H2O + D-Fructose 1,6-bisphosphate → Phosphate + D-Fructose 6-phosphate  (cytosol)
   Genes: Latilactobacillus_curvatus_ELA214060__testmultiplegenomes.RAST.CDS.1299

4. D fructose 1 6 bisphosphate D glyceraldehyde 3 phosphate lyase glycerone phosphate forming, EC 4.1.2.13
   D-Fructose 1,6-bisphosphate ⇌ Dihydroxyacetone phosphate + Glyceraldehyde 3-phosphate  (cytosol)
   Genes: Latilactobacillus_curvatus_ELA214060__testmultiplegenomes.RAST.CDS.264